Path2Models BMID000000140394: Glutathione metabolism
Organism: Heliobacterium modesticaldum (strain ATCC 51547 / Ice1)
8 reactions and 4 genes.
The model assigns no subsystems; reactions are grouped by the KEGG pathway of their KEGG reaction, so a group may be only a fragment of its pathway. Arrows are two-way because the pipeline did not curate directions.

1. S-adenosylmethioninamine:spermidine 3-aminopropyltransferase, EC 2.5.1.16, 2.5.1.22
   H(+) + 5'-S-methyl-5'-thioadenosine + spermine(4+) <=> spermidine(3+) + S-adenosylmethioninaminium  (intracellular)
   Genes: HM1_1758 or MetaCyc_GI46_1750_MONOMER

2. S-adenosylmethioninamine:putrescine 3-aminopropyltransferase, EC 2.5.1.16
   H(+) + spermidine(3+) + 5'-S-methyl-5'-thioadenosine <=> putrescine + S-adenosylmethioninaminium  (intracellular)
   Genes: HM1_1758 or MetaCyc_GI46_1750_MONOMER

3. S-adenosylmethioninamine:cadaverine 3-aminopropyltransferase, EC 2.5.1.16
   H(+) + 5'-S-methyl-5'-thioadenosine + aminopropylcadaverine <=> S-adenosylmethioninaminium + cadaverine  (intracellular)
   Genes: HM1_1758

4. gamma-L-glutamyl-L-cysteinyl-glycine:spermidine ligase (ADP-forming), EC 6.3.1.8, 6.3.1.9
   H(+) + glutathionylspermidinium(2+) + ADP + phosphate <=> spermidine(3+) + ATP + glutathione  (intracellular)
   Genes: HM1_1693

5. gamma-L-glutamyl-L-cysteinyl-glycine:spermidine amidase, EC 3.5.1.-, 3.5.1.78
   spermidine(3+) + glutathione <=> glutathionylspermidinium(2+) + H2O  (intracellular)
   Genes: HM1_1693

6. Isocitrate:NADP+ oxidoreductase (decarboxylating), EC 1.1.1.42
   CO(2) + 2-oxoglutarate + NADPH <=> NADP(+) + isocitrate(3-)  (intracellular)
   Genes: HM1_1471

7. D-glucose-6-phosphate:NADP+ 1-oxidoreductase, EC 1.1.1.49
   H(+) + 6-O-phosphono-D-glucono-1,5-lactone + NADPH <=> NADP(+) + beta-D-glucose 6-phosphate(2-)  (intracellular)

8. 6-phospho-D-gluconate:NADP+ 2-oxidoreductase (decarboxylating), EC 1.1.1.-, 1.1.1.44
   CO(2) + D-ribulose 5-phosphate(2-) + NADPH <=> 6-phosphonatooxy-D-gluconate + NADP(+)  (intracellular)